One subsystem of Path2Models BMID000000141792, a genome-scale metabolic model of Rhodococcus equi (strain 103S): 25 reactions and 57 genes.
The model assigns no subsystems; reactions are grouped by the KEGG pathway of their KEGG reaction, so a group may be only a fragment of its pathway. Arrows are two-way because the pipeline did not curate directions.

1. butanoyl-CoA:acetyl-CoA C-butanoyltransferase, EC 2.3.1.155, 2.3.1.16, 2.3.1.9
   CoA + 3-oxohexanoyl-CoA <-> acetyl-CoA(4-) + butanoyl-CoA  (intracellular)
   Genes: REQ_03770 or REQ_07060 or REQ_07230 or REQ_07270 or REQ_12790 or REQ_17700 or REQ_21310 or REQ_33610 or REQ_41010 or REQ_43700 or REQ_14930

2. Hexanoyl-CoA:acetyl-CoA C-acyltransferase, EC 2.3.1.155, 2.3.1.16, 2.3.1.9
   CoA + 3-oxooctanoyl-CoA <-> acetyl-CoA(4-) + hexanoyl-CoA  (intracellular)
   Genes: REQ_14930

3. Octanoyl-CoA:acetyl-CoA C-acyltransferase, EC 2.3.1.155, 2.3.1.16, 2.3.1.9
   CoA + 3-oxodecanoyl-CoA <-> acetyl-CoA(4-) + octanoyl-CoA(4-)  (intracellular)
   Genes: REQ_14930

4. Decanoyl-CoA:acetyl-CoA C-acyltransferase, EC 2.3.1.155, 2.3.1.16, 2.3.1.9
   CoA + 3-oxolauroyl-CoA <-> acetyl-CoA(4-) + decanoyl-CoA  (intracellular)
   Genes: REQ_14930

5. Lauroyl-CoA:acetyl-CoA C-acyltransferase, EC 2.3.1.155, 2.3.1.16, 2.3.1.9
   CoA + 3-oxotetradecanoyl-CoA <-> acetyl-CoA(4-) + lauroyl-CoA(4-)  (intracellular)
   Genes: REQ_14930

6. myristoyl-CoA:acetylCoA C-myristoyltransferase, EC 2.3.1.155, 2.3.1.16, 2.3.1.9
   CoA + 3-oxopalmitoyl-CoA(4-) <-> acetyl-CoA(4-) + myristoyl-CoA(4-)  (intracellular)
   Genes: REQ_14930

7. trans-Tetradec-2-enoyl-CoA reductase, EC 1.3.1.38, 1.3.1.8
   H(+) + NADPH + trans-tetradec-2-enoyl-CoA <-> myristoyl-CoA(4-) + NADP(+)  (intracellular)
   Genes: REQ_37470

8. hexadecanoyl-CoA:NADP+ trans-2-oxidoreductase, EC 1.3.1.38, 1.3.1.8
   H(+) + (E)-hexadec-2-enoyl-CoA + NADPH <-> NADP(+) + palmitoyl-CoA  (intracellular)
   Genes: REQ_37470

9. trans-Dodec-2-enoyl-CoA reductase, EC 1.3.1.38, 1.3.1.8
   H(+) + NADPH + trans-dodec-2-enoyl-CoA(4-) <-> lauroyl-CoA(4-) + NADP(+)  (intracellular)
   Genes: REQ_37470

10. trans-Dec-2-enoyl-CoA reductase, EC 1.3.1.38, 1.3.1.8
   H(+) + trans-dec-2-enoyl-CoA + NADPH <-> decanoyl-CoA + NADP(+)  (intracellular)
   Genes: REQ_37470

11. trans-Oct-2-enoyl-CoA reductase, EC 1.3.1.38, 1.3.1.8
   H(+) + NADPH + trans-oct-2-enoyl-CoA <-> octanoyl-CoA(4-) + NADP(+)  (intracellular)
   Genes: REQ_37470

12. trans-Hex-2-enoyl-CoA reductase, EC 1.3.1.38, 1.3.1.8
   H(+) + NADPH + trans-hex-2-enoyl-CoA <-> NADP(+) + hexanoyl-CoA  (intracellular)
   Genes: REQ_37470

13. Palmitoyl-CoA hydrolase, EC 3.1.2.2, 3.1.2.22
   H2O + palmitoyl-CoA <-> H(+) + palmitate + CoA  (intracellular)
   Genes: REQ_20820 or REQ_25310 or REQ_00940 or REQ_10730 or REQ_15010 or REQ_15780 or REQ_28140 or REQ_43010

14. (S)-hydroxyhexanoyl-CoA:NAD+ oxidoreductase, EC 1.1.1.211, 1.1.1.35
   H(+) + NADH(2-) + 3-oxohexanoyl-CoA <-> (S)-3-hydroxyhexanoyl-CoA + NAD(+)  (intracellular)
   Genes: REQ_03780

15. (S)-Hydroxyhexanoyl-CoA hydro-lyase, EC 4.2.1.-, 4.2.1.17, 4.2.1.74
   H2O + trans-hex-2-enoyl-CoA <-> (S)-3-hydroxyhexanoyl-CoA  (intracellular)
   Genes: REQ_03780 or REQ_05720 or REQ_07010 or REQ_07180 or REQ_07340 or REQ_10440 or REQ_11270 or REQ_12230 or REQ_14300 or REQ_14860 or REQ_17180 or REQ_17200 or REQ_31830 or REQ_36540

16. (S)-hydroxyoctanoyl-CoA:NAD+ oxidoreductase, EC 1.1.1.211, 1.1.1.35
   H(+) + NADH(2-) + 3-oxooctanoyl-CoA <-> (S)-3-hydroxyoctanoyl-CoA + NAD(+)  (intracellular)
   Genes: REQ_03780

17. (S)-Hydroxyoctanoyl-CoA hydro-lyase, EC 4.2.1.17, 4.2.1.74
   H2O + trans-oct-2-enoyl-CoA <-> (S)-3-hydroxyoctanoyl-CoA  (intracellular)
   Genes: REQ_03780 or REQ_05720 or REQ_07010 or REQ_07180 or REQ_07340 or REQ_10440 or REQ_11270 or REQ_12230 or REQ_14300 or REQ_14860 or REQ_17180 or REQ_17200 or REQ_31830 or REQ_36540

18. (S)-hydroxydecanoyl-CoA:NAD+ oxidoreductase, EC 1.1.1.211, 1.1.1.35
   H(+) + NADH(2-) + 3-oxodecanoyl-CoA <-> (S)-3-hydroxydecanoyl-CoA + NAD(+)  (intracellular)
   Genes: REQ_03780

19. (S)-Hydroxydecanoyl-CoA hydro-lyase, EC 4.2.1.17, 4.2.1.74
   H2O + trans-dec-2-enoyl-CoA <-> (S)-3-hydroxydecanoyl-CoA  (intracellular)
   Genes: REQ_03780 or REQ_05720 or REQ_07010 or REQ_07180 or REQ_07340 or REQ_10440 or REQ_11270 or REQ_12230 or REQ_14300 or REQ_14860 or REQ_17180 or REQ_17200 or REQ_31830 or REQ_36540 or MetaCyc_GHKP_63_MONOMER or MetaCyc_GHKP_391_MONOMER or MetaCyc_GHKP_546_MONOMER or MetaCyc_GHKP_673_MONOMER or MetaCyc_GHKP_690_MONOMER or MetaCyc_GHKP_706_MONOMER or MetaCyc_GHKP_990_MONOMER or MetaCyc_GHKP_1006_MONOMER or MetaCyc_GHKP_1087_MONOMER or MetaCyc_GHKP_1182_MONOMER or MetaCyc_GHKP_1374_MONOMER or MetaCyc_GHKP_1425_MONOMER or MetaCyc_GHKP_1427_MONOMER or MetaCyc_GHKP_1494_MONOMER or MetaCyc_GHKP_1553_MONOMER or MetaCyc_GHKP_3013_MONOMER or MetaCyc_GHKP_3074_MONOMER or MetaCyc_GHKP_3306_MONOMER or MetaCyc_GHKP_3534_MONOMER or MetaCyc_GHKP_4184_MONOMER or MetaCyc_GHKP_4279_MONOMER or MetaCyc_GHKP_4368_MONOMER or MetaCyc_GHKP_4443_MONOMER

20. (S)-3-hydroxydodecanoyl-CoA:NAD+ oxidoreductase, EC 1.1.1.211, 1.1.1.35
   H(+) + NADH(2-) + 3-oxolauroyl-CoA <-> (S)-3-hydroxylauroyl-CoA + NAD(+)  (intracellular)
   Genes: REQ_03780

21. (S)-3-Hydroxydodecanoyl-CoA hydro-lyase, EC 4.2.1.17, 4.2.1.74
   H2O + trans-dodec-2-enoyl-CoA(4-) <-> (S)-3-hydroxylauroyl-CoA  (intracellular)
   Genes: REQ_03780 or REQ_05720 or REQ_07010 or REQ_07180 or REQ_07340 or REQ_10440 or REQ_11270 or REQ_12230 or REQ_14300 or REQ_14860 or REQ_17180 or REQ_17200 or REQ_31830 or REQ_36540

22. (S)-3-Hydroxytetradecanoyl-CoA:NAD+ oxidoreductase, EC 1.1.1.211, 1.1.1.35
   H(+) + NADH(2-) + 3-oxotetradecanoyl-CoA <-> (S)-3-hydroxytetradecanoyl-CoA + NAD(+)  (intracellular)
   Genes: REQ_03780

23. (S)-3-Hydroxytetradecanoyl-CoA hydro-lyase, EC 4.2.1.17, 4.2.1.74
   H2O + trans-tetradec-2-enoyl-CoA <-> (S)-3-hydroxytetradecanoyl-CoA  (intracellular)
   Genes: REQ_03780 or REQ_05720 or REQ_07010 or REQ_07180 or REQ_07340 or REQ_10440 or REQ_11270 or REQ_12230 or REQ_14300 or REQ_14860 or REQ_17180 or REQ_17200 or REQ_31830 or REQ_36540

24. (S)-3-Hydroxyhexadecanoyl-CoA:NAD+ oxidoreductase, EC 1.1.1.211, 1.1.1.35
   H(+) + NADH(2-) + 3-oxopalmitoyl-CoA(4-) <-> NAD(+) + (S)-3-hydroxypalmitoyl-CoA  (intracellular)
   Genes: REQ_03780

25. (S)-3-Hydroxyhexadecanoyl-CoA hydro-lyase, EC 4.2.1.17, 4.2.1.74
   H2O + (E)-hexadec-2-enoyl-CoA <-> (S)-3-hydroxypalmitoyl-CoA  (intracellular)
   Genes: REQ_03780 or REQ_05720 or REQ_07010 or REQ_07180 or REQ_07340 or REQ_10440 or REQ_11270 or REQ_12230 or REQ_14300 or REQ_14860 or REQ_17180 or REQ_17200 or REQ_31830 or REQ_36540

Genes: REQ_03770, REQ_07060, REQ_07230, REQ_07270, REQ_12790, REQ_17700, REQ_21310, REQ_33610, REQ_41010, REQ_43700, REQ_14930, REQ_03780, REQ_05720, REQ_07010, REQ_07180, REQ_07340, REQ_10440, REQ_11270, REQ_12230, REQ_14300, REQ_14860, REQ_17180, REQ_17200, REQ_31830, REQ_36540, MetaCyc_GHKP_63_MONOMER, MetaCyc_GHKP_391_MONOMER, MetaCyc_GHKP_546_MONOMER, MetaCyc_GHKP_673_MONOMER, MetaCyc_GHKP_690_MONOMER, MetaCyc_GHKP_706_MONOMER, MetaCyc_GHKP_990_MONOMER, MetaCyc_GHKP_1006_MONOMER, MetaCyc_GHKP_1087_MONOMER, MetaCyc_GHKP_1182_MONOMER, MetaCyc_GHKP_1374_MONOMER, MetaCyc_GHKP_1425_MONOMER, MetaCyc_GHKP_1427_MONOMER, MetaCyc_GHKP_1494_MONOMER, MetaCyc_GHKP_1553_MONOMER, MetaCyc_GHKP_3013_MONOMER, MetaCyc_GHKP_3074_MONOMER, MetaCyc_GHKP_3306_MONOMER, MetaCyc_GHKP_3534_MONOMER, MetaCyc_GHKP_4184_MONOMER, MetaCyc_GHKP_4279_MONOMER, MetaCyc_GHKP_4368_MONOMER, MetaCyc_GHKP_4443_MONOMER, REQ_20820, REQ_25310, REQ_00940, REQ_10730, REQ_15010, REQ_15780, REQ_28140, REQ_43010, REQ_37470

Subsystem: Fatty acid elongation